Arginine and proline metabolism in Citrobacter nov ERR2221352
Subsystem of AGORA2 Citrobacter nov ERR2221352, a genome-scale metabolic model of Citrobacter nov ERR2221352, version 2.01. It holds 36 reactions and 40 genes.

- 5-Deoxyadenosine + H2O => 5-deoxyribose + Adenine in the cytosol. 5-deoxyadenosine nuclosidase, no gene assigned.
- N-acetyl-L-glutamate(2-) + ATP => N-acetyl-L-gamma-glutamyl phosphate(3-) + ADP in the cytosol. acetylglutamate kinase (EC 2.7.2.8), encoded by ERR2221352.contigs.RAST.CDS.1569.
- trans-Aconitate + S-Adenosyl-L-methionine => E-3-carboxy-2-pentenedioate 6-methyl ester + S-Adenosyl-L-homocysteine in the cytosol. Trans-aconitate methyltransferase (EC 2.1.1.144), encoded by ERR2221352.contigs.RAST.CDS.3480.
- N(2)-acetyl-L-ornithine + 2-Oxoglutarate <=> 2-acetamido-5-oxopentanoate + L-glutamate in the cytosol. acetylornithine transaminase (EC 2.6.1.11), encoded by ERR2221352.contigs.RAST.CDS.205.
- ATP + L-glutamate => ADP + L-Glutamate 5-phosphate in the cytosol. glutamate 5-kinase (EC 2.7.2.11), encoded by ERR2221352.contigs.RAST.CDS.165.
- L-Glutamate 5-phosphate + H+ + NADPH <=> L-Glutamate 5-semialdehyde + NADP+ + phosphate in the cytosol. Glutamate-5-semialdehyde dehydrogenase, reversible (EC 1.2.1.41), encoded by ERR2221352.contigs.RAST.CDS.166.
- S-Adenosyl-L-methionine + H+ => S-Adenosylmethioninamine + CO2 in the cytosol. Adenosylmethionine Decarboxylase (EC 4.1.1.50), no gene assigned.
- Allophanate + H2O + 3 H+ => 2 CO2 + 2 Ammonium in the cytosol. allophanate hydrolase (EC 3.5.1.54), encoded by ERR2221352.contigs.RAST.CDS.1876 and ERR2221352.contigs.RAST.CDS.1877.
- 4-Guanidinobutanamide + H2O => 4-Guanidinobutanoate + Ammonium in the cytosol. amidase (EC 3.5.1.4), encoded by ERR2221352.contigs.RAST.CDS.149.
- H2O + 2-Phenylacetamide => Ammonium + phenylacetate in the cytosol. amidase (EC 3.5.1.4), encoded by ERR2221352.contigs.RAST.CDS.149.
- Acetamide + H2O => Acetate + Ammonium in the cytosol. amidase (EC 3.5.1.4), encoded by ERR2221352.contigs.RAST.CDS.149.
- Acrylamide + H2O => acrylate + Ammonium in the cytosol. amidase (EC 3.5.1.4), encoded by ERR2221352.contigs.RAST.CDS.149.
- L-arginine + H2O => L-citrulline + Ammonium in the cytosol. Arginine deiminase (EC 3.5.3.6), encoded by ERR2221352.contigs.RAST.CDS.2663.
- L-arginine + H+ => agmatinium(2+) + CO2 in the cytosol. arginine decarboxylase (EC 4.1.1.19), encoded by ERR2221352.contigs.RAST.CDS.607 or ERR2221352.contigs.RAST.CDS.3611.
- agmatinium(2+) + H2O => Putrescine + Urea in the cytosol. agmatinase (EC 3.5.3.11), encoded by ERR2221352.contigs.RAST.CDS.3612.
- 2-Oxoglutarate + Putrescine => 4-Aminobutanal + L-glutamate in the cytosol. Putrescine Transaminase (EC 2.6.1.29), encoded by ERR2221352.contigs.RAST.CDS.939.
- H2O + 2 H+ + Urea => CO2 + 2 Ammonium in the cytosol. urease (EC 3.5.1.5), encoded by (ERR2221352.contigs.RAST.CDS.3507 and ERR2221352.contigs.RAST.CDS.3506 and ERR2221352.contigs.RAST.CDS.3508) or (ERR2221352.contigs.RAST.CDS.3503 and ERR2221352.contigs.RAST.CDS.3504 and ERR2221352.contigs.RAST.CDS.3509 and ERR2221352.contigs.RAST.CDS.3505).
- L-arginine + Succinyl-CoA => CoA + H+ + N2-Succinyl-L-arginine in the cytosol. Arginine succinyltransferase (EC 2.3.1.109), encoded by ERR2221352.contigs.RAST.CDS.2999.
- 2 H2O + 2 H+ + N2-Succinyl-L-arginine => CO2 + 2 Ammonium + N2-Succinyl-L-ornithine in the cytosol. Succinylarginine dihydrolase (EC 2.6.1.69), encoded by ERR2221352.contigs.RAST.CDS.3001.
- 2-Oxoglutarate + N2-Succinyl-L-ornithine => L-glutamate + N2-Succinyl-L-glutamate 5-semialdehyde in the cytosol. Succinylornithine transaminase (EC 2.6.1.81), encoded by ERR2221352.contigs.RAST.CDS.2998.
- H2O + NAD+ + N2-Succinyl-L-glutamate 5-semialdehyde => 2 H+ + NADH + N2-Succinyl-L-glutamate in the cytosol. Succinylglutamic semialdehyde dehydrogenase (EC 1.2.1.71), encoded by ERR2221352.contigs.RAST.CDS.3000.
- H2O + N2-Succinyl-L-glutamate => L-glutamate + Succinate in the cytosol. Succinylglutamate desuccinylase (EC 3.5.1.96), encoded by ERR2221352.contigs.RAST.CDS.3002.
- ATP + CO2 + Ammonium <=> ADP + Carbamoyl phosphate + 2 H+ in the cytosol. Carbamate kinase (EC 2.7.2.2), encoded by ERR2221352.contigs.RAST.CDS.2664 or ERR2221352.contigs.RAST.CDS.2057 or ERR2221352.contigs.RAST.CDS.3678.
- 2-Oxoglutarate + erythro-4-hydroxy-L-glutamate(1-) => 4-hydroxy-2-oxoglutarate(2-) + L-glutamate in the cytosol. L-Erythro-4-Hydroxyglutamate:2-Oxoglutarate Aminotransferase (EC 2.6.1.1), encoded by ERR2221352.contigs.RAST.CDS.2310 or ERR2221352.contigs.RAST.CDS.2131 or ERR2221352.contigs.RAST.CDS.1667.
- 4-hydroxy-2-oxoglutarate(2-) <=> glyoxylate + Pyruvate in the cytosol. 2-dehydro-3-deoxy-phosphogluconate aldolase (EC 4.1.2.14), encoded by (ERR2221352.contigs.RAST.CDS.2690 or ERR2221352.contigs.RAST.CDS.1362 or ERR2221352.contigs.RAST.CDS.3911) and ERR2221352.contigs.RAST.CDS.3911.
- gamma-glutamyl-gamma-butyraldehyde + H2O + NADP+ <=> gamma-glutamyl-gamma aminobutyric acid + 2 H+ + NADPH in the cytosol. gamma-glutamyl-gamma aminobutyric acid dehydrogenase (EC 1.2.1.-), encoded by ERR2221352.contigs.RAST.CDS.2295.
- gamma-glutamyl-gamma-butyraldehyde + H2O + NAD+ <=> gamma-glutamyl-gamma aminobutyric acid + 2 H+ + NADH in the cytosol. Gamma-glutamyl-gamma aminobutyric acid dehydrogenase, NAD (EC 1.2.1.-), encoded by ERR2221352.contigs.RAST.CDS.2295.
- 5-Methylthioadenosine + H2O => 5-Methylthio-D-ribose + Adenine in the cytosol. methylthioadenosine nucleosidase (EC 3.2.2.16), encoded by ERR2221352.contigs.RAST.CDS.2358 and ERR2221352.contigs.RAST.CDS.2358.
- NADP+ + L-proline <=> 1-Pyrroline-5-carboxylate + 2 H+ + NADPH in the cytosol. L-ProlineNADP+ 5-oxidoreductase (EC 1.5.1.2), encoded by ERR2221352.contigs.RAST.CDS.2210.
- NAD+ + L-proline => 1-Pyrroline-5-carboxylate + 2 H+ + NADH in the cytosol. L-ProlineNAD+ 5-Oxidoreductase (EC 1.5.1.2, 1.5.99.8), encoded by ERR2221352.contigs.RAST.CDS.2210.
- FAD + L-proline => 1-Pyrroline-5-carboxylate + FADH2 + H+ in the cytosol. Proline Dehydrogenase (EC 1.5.-.-, 1.5.99.8), encoded by ERR2221352.contigs.RAST.CDS.1591.
- trans-4-hydroxy-L-proline + FAD <=> L-1-Pyrroline-3-hydroxy-5-carboxylate + FADH2 + H+ in the cytosol. Proline dehydrogenase (trans-4-Hydroxy-L-proline) (EC 1.5.99.8), encoded by ERR2221352.contigs.RAST.CDS.1591.
- Glutathionylspermidine + H2O => Reduced glutathione + Spermidine in the cytosol. Glutathionylspermidine amidase (EC 3.5.1.78), encoded by ERR2221352.contigs.RAST.CDS.3584.
- ATP + Reduced glutathione + Spermidine => ADP + Glutathionylspermidine + H+ + phosphate in the cytosol. Glutathionylspermidine synthetase (EC 6.3.1.8), encoded by ERR2221352.contigs.RAST.CDS.3584.
- Acetyl-CoA + Spermidine => N(1)-acetylspermidinium(2+) + CoA + H+ in the cytosol. Spermidine acetyltransferase (EC 2.3.1.57), encoded by ERR2221352.contigs.RAST.CDS.3232.
- Acetyl-CoA + Spermidine => CoA + H+ + N(8)-acetylspermidinium(2+) in the cytosol. Spermidine acetyltransferase (N8) (EC 2.3.1.57, 2.6.1.29), encoded by ERR2221352.contigs.RAST.CDS.3232.